AGORA2 Escherichia coli LCT EC59: Exchange/demand reaction
Organism: Escherichia coli LCT EC59
570 reactions and 113 genes.

1. Demand for ATP, Cytosolic
   ATP + H2O -> ADP + H+ + phosphate  (cytosol)

2. DNA replication
   -> DNA replication  (cytosol)
   Genes: unknown gene and D836_RS0124045 and unknown gene and (WP_001281253.1 or D836_RS0102260) and unknown gene and D836_RS0110475 and (WP_000059109.1 or D836_RS0109960) and unknown gene and (WP_001304419.1 or D836_RS0122300) and D836_RS0116065 and D836_RS0106500 and unknown gene and D836_RS0109955 and (WP_000761839.1 or D836_RS0106695 or WP_000918851.1) and D836_RS0106415 and D836_RS0103075 and D836_RS0114565 and unknown gene and (WP_001298010.1 or D836_RS0109945) and D836_RS0111180 and (WP_000126681.1 or D836_RS0111925) and D836_RS0119925 and unknown gene

3. Protein biosynthesis
   -> Protein biosynthesis  (cytosol)
   Genes: D836_RS0107875 and D836_RS0107865 and D836_RS0117990 and D836_RS0107805 and D836_RS0112690 and D836_RS0109135 and (D836_RS0112330 or D836_RS0105165) and D836_RS0107840 and D836_RS0107860 and D836_RS0107765 and D836_RS0117980 and D836_RS0107800 and D836_RS0107760 and unknown gene and D836_RS0107985 and D836_RS0107795 and D836_RS0107770 and D836_RS0114490 and D836_RS0112995 and (D836_RS0107715 or WP_000004425.1) and D836_RS0111445 and D836_RS0101585 and D836_RS0103495 and D836_RS0111455 and D836_RS0103900 and D836_RS0112705 and D836_RS0107750 and unknown gene and D836_RS0117575 and D836_RS0107425 and D836_RS0113750 and unknown gene and D836_RS0104170 and D836_RS0109140 and unknown gene and D836_RS0118730 and D836_RS0107990 and D836_RS0109965 and D836_RS0117965 and D836_RS0119935 and (D836_RS0115275 or D836_RS0111185) and D836_RS0121305 and D836_RS0116320 and D836_RS0107845 and D836_RS0113760 and D836_RS0117960 and D836_RS0107810 and D836_RS0108175 and D836_RS0107790 and D836_RS0107815 and D836_RS0107785 and D836_RS0111450 and D836_RS0103915 and D836_RS0114585 and D836_RS0107885 and D836_RS0123995 and D836_RS0112700 and D836_RS0107835 and D836_RS0107135 and D836_RS0109505 and D836_RS0121130 and D836_RS0118780 and D836_RS0107820 and D836_RS0107825 and D836_RS0107850 and D836_RS0103015 and D836_RS0107235 and D836_RS0107830 and D836_RS0106690 and D836_RS0107420 and (D836_RS0115270 or D836_RS0107775) and D836_RS0107880 and D836_RS0117975 and D836_RS0107870 and D836_RS0107855 and D836_RS0107240 and D836_RS0109500

4. RNA transcription
   -> RNA transcription  (cytosol)
   Genes: unknown gene and D836_RS0103735 and unknown genes and D836_RS0111465 and (D836_RS0107155 or WP_001031057.1) and (WP_000239730.1 or D836_RS0109970) and D836_RS0103905 and D836_RS0107755 and D836_RS0102710 and D836_RS0106645 and D836_RS0111460 and (WP_000437380.1 or D836_RS0106700)

Boundary reactions, cytosol, leaves the system: 4-Hydroxy-benzyl alcohol; 5-deoxyribose; 5-Methylthio-D-ribose; S-Adenosyl-4-methylthio-2-oxobutanoate; glycolaldehyde; Hydroquinone; Sodium; Biotin; 5-Deoxyadenosine; glycine betaine; KDO(2)-lipid IV(A) with laurate; [ThiS protein].

Boundary reactions, cytosol, both ways: 4,5-dihydroxy-2,3-pentanedione; Produced biomass; 5,6-Dimethylbenzimidazole; Sulfur; Thiocarboxy-[ThiS protein].

Boundary reactions, extracellular space, both ways: 1,5-Diaminopentane; 1-hydroxy S-ibuprofen; 1-hydroxy S-ibuprofen-glucuronide; 1-OH-midazolam-glucuronide; 1-OH-midazolam; 2-Dehydro-3-deoxy-D-gluconate; 2-Demethylmenaquinone 8; 2-hydroxy-atorvastatin-acid / ortho-hydroxy-atorvastatin acid; 2-hydroxy-atorvastatin-acyl-glucuronide; 2-hydroxy-atorvastatin-lactone / ortho-hydroxy-atorvastatin lactone; 2-hydroxy-atorvastatin-lactone-glucuronide; 2-hydroxy-S-ibuprofen; 2-hydroxy S-ibuprofen-glucuronide; 2-Hydroxyphenylacetate; 2-Oxobutanoate; 2-Hydroxycarbamazepine; 2-Hydroxy Carbamazepine Glucuronide; 2-Hydroxymetronidazole; 2-Hydroxymetronidazole Glucuronide; 3-hydroxy S-ibuprofen; 3-hydroxy S-ibuprofen-glucuronide; 3-methoxy-acetaminophen; 3-Hydroxycarbamazepine; 3-Hydroxy Carbamazepine Glucuronide; 3-Hydroxydesloratadine; 3-Hydroxydesloratadine Glucuronide; 3-Hydroxy N-Desethylamiodarone (3-Hydroxy_MDEA) (M8); 3-Hydroxy N-Desethylamiodarone Glucuronide (3-Hydroxy_MDEA_Glc) (M15); 3-Hydroxymorphinan; 3-Hydroxymorphinan O-Glucuronide; 4-Aminobutanoate; 4-Aminobenzoate; 4-Dehydroxytempol; 4-Dehydroxytempol 1-O-Glucuronide; 4-OH-midazolam-glucuronide; 4-Hydroxydiclofenac; 4-Hydroxydiclofenac Glucuronide; 4-Hydroxybenzyl Ketoprofen; 4-Hydroxybenzyl Ketoprofen Glucuronide; 4-Hydroxy Levamisole (M1); 4-Hydroxy Levamisole Glucuronide; 4-Hydroxymethamphetamine; 4-Hydroxymethamphetamine Glucuronide; 4-Hydroxypropanolol; 4-Hydroxypropranolol Glucuronide; 4-Hydroxytriazolam; 4-Hydroxy Triazolam Glucuronide; 4-Hydroxyvoriconazole; 4-Hydroxyvoriconazole Glucuronide; 4-OH-midazolam; 5-Aminosalicylic Acid (Mesalamine); 5-Fluorouracil; 5-Methyltetrahydrofolate; 5-Hydroxy-Sulfapyridine; 5-Hydroxy-Sulfapyridine-O-Glucuronide; 5-hydroxy-fluvastatin; 5-hydroxy-fluvastatin-glucuronide; 6-beta-OH-gliclazide; 6-beta-OH-gliclazide-glucuronide; 6-hydroxy-fluvastatin; 6-hydroxy-fluvastatin-glucuronide; 7-beta-OH-gliclazide; 7-beta-OH-gliclazide-glucuronide; 7-Dehydrochenodeoxycholate; 3alpha,12alpha-Dihydroxy-7-oxo-5beta-cholanate; 7-hydroxy-Efavirenz; 7-hydroxy-Efavirenz Glucuronide; 8,14-Dihydroxyefavirenz; 8,14-Dihydroxyefavirenz Glucuronide; 8-hydroxy-Efavirenz; 8-hydroxy-Efavirenz Glucuronide; chenodeoxycholate; L-cysteate(1-); N-Hydroxylated Phenacetin; N-Hydroxylated Phenacetin Glucuronide; R-6-Hydroxywarfarin; R-6-Hydroxywarfarin Glucuronate; R-7-Hydroxywarfarin; R-7-Hydroxy Warfarin Glucuronate; R-8-Hydroxywarfarin; R-8-Hydroxywarfarin Glucuronate; S-4-Hydroxywarfarin; S-4-Hydroxywarfarin Glucuronate; S-6-Hydroxywarfarin; S-6-Hydroxywarfarin Glucuronate; Acetate; N-Acetyl-5-Aminosalicylic Acid; Acetyl 4-Aminobenzoylglycine; Acetyl 4-Aminobenzoylglycine Glucuronide; Acetoacetate; Acetaldehyde; N-acetyl-D-glucosamine; N-Acetylisoniazid; acetaminophen/ paracetamol; Acetaminophen Glucuronide; Acetaminophen glucuronide; Adenosine; Adenosylcobalamin; 2-Oxoglutarate; D-alanine; L-alanine; L-alanyl-L-aspartate; L-alanyl-L-glutamine; L-alanyl-L-glutamate; L-alanylglycine; L-alanyl-L-histidine; L-alanyl-L-leucine; L-alanyl-L-threonine; Allantoin; 4-Hydroxyalprazolam; 4-Hydroxyalprazolam Glucuronide; Alpha-Hydroxyalprazolam; Alpha-Hydroxyalprazolam Glucuronide; Desmethylalfentanil (AM14); Desmethylalfentanil Glucuronide (AM14 Glucuronide); AM1c (cyclosporine); AM1c-glucuronide (cyclosporine); N-(4-Hydroxyphenyl)Propanamide (AM5); N-(4-Hydroxyphenyl)Propanamide Glucuronide (AM5 Glucuronide); Desmethylnoralfentanil (AM6); Desmethylnoralfentanil Glucuronide (AM6 Glucuronide); Amiodarone; Carboxylamiodarone (M12); Carboxylamiodarone Glucuronide (M19); Amiodarone Glucuronide (M16); 4-Aminobenzoylglycine; 4-Aminobenzoylglycine Glucuronide; Oxidation Product Of M3 M6; Amantadine M6 Glucuronide; L-arabinose; Arbutin; L-arginine; L-asparagine; L-aspartate; atorvastatin-acid; atorvastatin-acyl-glucuronide / G2; atorvastatin-ether-glucuronide -G1; atorvastatin-lactone; atorvastatin-lactone-ether-glucuronide / G3; (Bis-(P-Hydroxyphenyl)-Pyridyl-2-Methane; Bis-(P-Hydroxy-Phenyl)-Pyridyl-2-Methane Glucuronide; BILR 355; BILR M10; BILR M12; BILR M14; BILR M15; BILR M16; BILR M7; Bosentan; Bosentan Glucuronide.

Boundary reactions, extracellular space, both ways: Biotin; Butyrate; butanesulfonate; benzoate; Benzoic Acid Glucuronide; Benzamide; calcium(2+); S-carboxy ibuprofen; S-carboxy ibuprofen glucuronide; Cob(I)alamin; Cob(II)alamin; Carbamazepine; Carbamazepine Glucuronide; Cadmium; CD6168; CD6168 Glucuronide; cellobiose; L-cysteinylglycine; Chloramphenicol; Chloramphenicol 3-Glucuronide; Choline; Cholate; Citrate; Chloride; Celecoxib; Carboxycelecoxib; Carboxycelecoxib Glucuronide; Celecoxib Glucuronide; Clopidogrel Carboxylic Acid; Clopidogrel Acyl-Beta-D-Glucuronide; Carbon dioxide; Co2+; L-Carnitine; cerivastatin-M1; cerivastatin-M23; cytosine; crotonobetaine; Cu2+; cerivastatin-M1-glucuronide; cerivastatin-M23-glucuronide; Cytidine; Deaminated Amiodarone (M5); Deaminated Amiodarone Glucuronide (M14); 2-deoxyadenosine; Diclofenac; Diclofenac Acyl Glucuronide; deoxycholic acid; Deoxycytidine; Di-N-Desethylamiodarone (DDEA); Di-N-Desethylamiodarone Glucuronide Conjugate (DDEA_Glc); Desmethylastemizole; Desmethylastemozole Glucuronide; Gemcitabine; 2,2-Difluorodeoxyuridine; glycochenodeoxycholate; Deoxyguanosine; 5,6-Dihydro-5-fluorouracil; Digoxin; Digoxin 16-Glucuronide; Deoxyinosine; Deleobuvir; Deleobuvir Glucuronide; Dimethylamine; Dimethyl sulfide; Dimethyl sulfoxide; 5-O-Desmethyl Donepezil; 6-O-Desmethyldonepezil; Donepezil Metabolite M11; Donepezil Metabolite M12; Donepezil Metabolite M13; Donepezil Metabolite M14; Donepezil Metabolite M9; Etravarine Dihydroxylated (M4, M5, M6); Etravarine Dihydroxylated Glucuronide; Dihydroxyvoriconazole; Dihydroxyvoriconazole Glucuronide; 2-deoxy-D-ribose; Deoxyuridine; Dextrorphan; Dextrorphan O-Glucuronide; Efavirenz; Efavirenz Glucuronide; Eltrombopag; Eltrombopag Glucuronide (M2); Eltrombopag M3 (Glucuronide Conjugate); Eltrombopag M4 (Glucuronide Conjugate); Estradiol c; 17beta-estradiol 3-glucosiduronic acid; Estriol c; 16-Glucuronide-estriol; Estrone cytosol; estrone 3-glucosiduronic acid; Ethanolamine; ethanesulfonate; Ethanol; Ezetimibe; Ezetimibe Glucuronide; formaldehyde; 5-Fluorocytosine; Fe2+; Fe3+; Ferrichrome; Folate; Formate; D-Fructose; D-Fructuronate; L-Fucose 1-phosphate; Fumarate; fluvastatin; fluvstatin-glucuronide; des-isopropyl-dihydro-fluvastatin-tetranor; des-isopropyl-dihydro-fluvastatin-tetranor-glucuronide; D-Glucose 6-phosphate; D-Galactose; D-Galactarate; D-Galactonate; galactitol; D-Galacturonate; D-Glucosamine; gamma-butyrobetaine; glycocholate; glucuronide-conjugate of 3-methoxy-acetaminophen; D-glucose; D-gluconate; D-glucarate(2-); D-glucuronate; L-glutamine; Galantamine; Galantamine Glucuronide; L-glutamate; Glycine; Glycyl-L-asparagine; Glycyl-L-aspartate; glycine betaine; Glycerol; Glycerol 3-phosphate; glycolate; Gly-Cys; Glycyl-L-glutamine; Glycyl-L-glutamate; Glycylleucine; Glycyl-L-methionine; Glycylphenylalanine; Glycylproline; Glycyl-L-tyrosine; Gemfibrozil; Gemfibrozil 1-O-Beta-Glucuronide; Gemfibrozil M1 (4-Ring Hydroxylated Metabolite); Gemfibrozil M2 (Benzyl Alcohol Metabolite); Gemfibrozil M3 (Benzoic Acid Metabolite).

Boundary reactions, extracellular space, both ways: M3 Glucuronide; M2 Glucuronide; M1 Glucuronide; Guanosine; glucuronide-thiomethyl-acetaminophen conjugate; proton; Hydrogen; Water; Hexadecanoate (n-C16:0); hexanesulfonate; Hg2+; L-histidine; Hesperetin; Hesperetin 3,7-Diglucuronide; Hesperetin 3-O-Glucuronide (Aglycone Of Hesperidin); Hesperetin 3-O-Sulfate; Hesperetin 3-O-Glucuronide 7-Sulfate; Hesperetin 7-O-Glucuronide (Aglycone Of Hesperidin); Hesperetin 7-O-Sulfate; Hesperetin 7-O-Glucuronide 3-Sulfate; Hypoxanthine; ibuprofen-S; ibuprofen acyl glucuronide; L-Idonate; L-isoleucine; Indomethacin; Indomethacin Glucuronide; indole-3-acetate; Indole; Inosine; Indinavir; Indanyl Glucuronide M1; Isethionic acid; Isoniazid; Isosorbide 5-Mononitrate; Isosorbide 5-Mononitrate 2-Beta-D-Glucuronide; potassium; Ketoprofen (2-(3-Benzoylphenyl)Propionic Acid); Ketoprofen Glucuronide; D-lactate; L-lactate; Lactulose; Lactose; L-leucine; Losartan-E3174/ losartan-M6; Losartan; Losartan-N1-glucuronide; Losartan-M4 (glucuronide derivative); Losartan-N2-glucuronide / Losartan-M7; L-lysine; L-malate; Maltose; Maltohexaose; maltotriose; D-Mannose; D-Mannose 6-phosphate; mannotriose (beta-1,4); Midazolam; Midazolam Glucuronide; Midazolam-Glucuronide; methanol; D-Methionine; L-methionine; L-methionyl-L-alanine; L-methionine-R-sulfoxide; L-Methionine Sulfoxide; magnesium; Misonidazole; Misonidazole Glucuronide; Mn2+; D-Mannitol; 3-(n-Morpholino)Propanesulfonic Acid; Menaquinone 7; Menaquinone 8; Morphine; Morphine 3-Glucuronide; Morphine 6-Glucuronide; methanesulfonate; Metronidazole; Metronidazole Beta-D-Glucuronide; Sodium; Nicotinate; Nicotinamide; Ammonium; NMN; Nitrite; Nitrate; Nisoldipine (M5); Nisoldipine (M5) Glucuronide; Norverapamil; Norverapamil Glucuronide; O2; octadecanoate (n-C18:0); O-Desmethylepigalantamine; O-Desmethylepigalantamine Glucuronide; O-Desmethylgalantamine; O-Desmethylgalantamine Glucuronide; Etravarine Monohydroxylated (M1, M2, M3); Etravarine Monohydroxylated Glucuronide (M7); P-Hydroxyphenobarbital; Phenobarbital O-Glucuronide; Ornithine; oxalate(2-); phenylacetate; Lead; p-Cresol; L-phenylalanine; Protoheme; p-hydroxyphenylpropionic acid; 3-(3-Hydroxyphenyl)Propionate Glucuronide; Phenacetin Glucuronide; hydrogenphosphate; Pimelate; (R)-Pantothenate; Propionate; Diphosphate; Phenylpropanoate; L-proline; Probenecid; Probenecid Acyl Beta-D-Glucuronide; Prontosil; Prontosil Glucuronide; Propranolol; Propranolol Glucuronide; Paroxetine Mi; Paroxetine Mii; Paroxetine Mii Glucuronide; Paroxetine Mi Glucuronide; Putrescine; pitavastatin; pitavastatin-glucuronide; pravastatin; pravastatin glucuronide; Pyridoxamine; Pyridoxal; Pyridoxine; R406; Lactam N-Glucuronide Of R406; R529; Glucuronide R529; R788 (Fostamatinib); Regorafenib; regorafenib-N-ß-glucuronide; Repaglinide; Repaglinide Acyl-Beta-D-Glucuronide; D-ribose; Riboflavin; L-Rhamnose; SKF 104557 (N-Despropyl Ropinirole); SKF 104557 Carbamyl Glucuronide.

Boundary reactions, extracellular space, both ways: SKF 96990; SKF 96990 Glucuronide; Hydroxy Ropinirole; SKF 89124 Glucuronide; rosuvastatin; rosuvastatin-glucuronide; Salicin; Sb-611855 (Intermediate Of M3); Sb_Y (Intermediate Of M4); D-glucitol; SCH 488128; SCH 57871; SCH 57871 Glucuronide; selenate; selenite; D-serine; L-serine; Nw 1689 (N-Dealkylated Safinamide); Nw 1689 Acyl Glucuronide; Sulfathiazole; Sulfathiazole Glucuronide; Siroheme; simvastatin-acyl-glucuronide; 2-Sulfamoylacetylphenol; 2-Sulfamoylacetylphenol Glucuronide; simvastatin dihydroxy acid form; SN-38; SN38 glucuronide; sulfate; Spermidine; Sulfinpyrazone; Sulfinpyrazone Glucuronide; Sulfinpyrazone Sulfone; Sulfinpyrazone Sulfone Glucuronide; Sitagliptin; Sitagliptin M3 (Ether Glucuronide Conjugate Of A Hydroxylated Derivative); Sitagliptin M4 (N-Carbomyl Glucuronide Conjugate); Succinate; Sucrose; sulfoacetate; D-Tagaturonate; N-(2-Methyl-3-Chlorophenyl)-Anthranilic Acid; Taurine; taurocholate; taurochenodeoxycholate; Taurodeoxycholic acid; Troglitazone; Troglitazone Glucuronide; 5,6,7,8-Tetrahydrofolate; Thiamin; L-threonine; thiomethyl-sulphoxide-conjugate-acetaminophen; Thymidine; Tolfenamic Acid; Tolfenamic Acid 1A; Tolfenamic Acid 1B; Tolfenamic Acid 1X; Tolfenamic Acid 2; Tolfenamic Acid 2A; Tolfenamic Acid 3; Tolfenamic Acid 4; N-(2-Hydroxymethyl-3-Chlorophenyl)-Anthranilic Acid; N-(2-Hydroxymethyl-3-Chloro-4-Hydroxyphenyl)-Anthranilic Acid; N-(2-Formyl-3-Chlorophenyl) Anthranilic Acid; N-(2-Methyl-3- Chloro-4-Hydroxyphenyl)-Anthranilic Acid; Tolfenamic Acid M4A; N-(2-Methyl-3-Chloro-5-Hydroxyphenyl)-Anthranilic Acid; Tolfenamic Acid M5A; Tolfenamic Acid M5B; N-(2-Carboxy-3-Chlorophenyl)-Anthranilic Acid; N-(2-Methyl-3-Chloro-4-Metoxyphenyl)-Anthranilic Acid; Telmisartan; Telmisartan Glucuronide; trimethylamine; thiomethyl-conjugate-acetaminophen; Trimethylamine N-oxide; Tolcapone; Tolcapone N-Acetyl Amino Metabolite; Tolcapone N-Acetyl Amino Glucuronide; Tolcapone Amine Derivative; Tolcapone Amine Glucuronide; Tolcapone 3-Beta-D-Glucuronide; Tempol 1-O-Glucuronide And 4-O-Glucoside; Tempol 4-O-Glucoside; Tempol 4-O-Glucuronide; Tempol Hydroxylamine; Trehalose; L-tryptophan; thiomethyl-sulphoxide-acetaminophen-glucuronide; thiosulfate(2-); tetradecanoate (n-C14:0); L-tyrosine; uracil; Uridine; L-valine; Xanthine; xanthosine; aldehydo-D-xylose; Zinc.